Folate biosynthesis in an organism or community that the file does not name
Subsystem of FNED7-bin-3_model_KBase_model (celawson87/reverseEcology), a genome-scale metabolic model of an organism or community that the file does not name. It holds 12 reactions and 8 genes.
The model file names no subsystems; reactions are grouped by the subsystem or pathway that their identifiers have in BiGG, VMH, KEGG or MetaCyc, so a group may be only a fragment of its pathway.

- Dihydroneopterin ⇌ Glycolaldehyde + 6-hydroxymethyl dihydropterin in the cytosol_0. 2 amino 4 hydroxy 6 D erythro 1 2 3 trihydroxypropyl 7 8 dihydropteridine glycolaldehyde lyase (EC 4.1.2.25), encoded by FNED7-bin-3.genome.CDS.4545.
- ATP + 6-hydroxymethyl dihydropterin ⇌ AMP + H+ + 2-Amino-4-hydroxy-6-hydroxymethyl-7-8-dihydropteridinediphosphate in the cytosol_0. ATP 2 amino 4 hydroxy 6 hydroxymethyl 7 8 dihydropteridine 6 pyrophosphotransferase (EC 2.7.6.3), encoded by FNED7-bin-3.genome.CDS.4546.
- ABEE + 2-Amino-4-hydroxy-6-hydroxymethyl-7-8-dihydropteridinediphosphate → PPi + H+ + Dihydropteroate in the cytosol_0. 2 amino 4 hydroxy 6 hydroxymethyl 7 8 dihydropteridine diphosphate 4 aminobenzoate 2 amino 4 hydroxydihydropteridine 6 methenyltransferase (EC 2.5.1.15), encoded by FNED7-bin-3.genome.CDS.4544.
- ABEE + 6-hydroxymethyl dihydropterin ⇌ H2O + Dihydropteroate in the cytosol_0. 2 amino 4 hydroxy 6 hydroxymethyl 7 8 dihydropteridine 4 aminobenzoate 2 amino 4 hydroxydihydropteridine 6 methenyltransferase (EC 2.5.1.15), encoded by FNED7-bin-3.genome.CDS.4544.
- ATP + L-Glutamate + Dihydropteroate → ADP + Phosphate + H+ + Dihydrofolate in the cytosol_0. 7,8-dihydropteroate:L-glutamate ligase (ADP-forming) (EC 6.3.2.12, 6.3.2.17), encoded by (FNED7-bin-3.genome.CDS.5111) and (FNED7-bin-3.genome.CDS.5111).
- L-Glutamine + Chorismate ⇌ L-Glutamate + ADC in the cytosol_0. chorismate:L-glutamine aminotransferase (EC 2.6.1.85), encoded by ((FNED7-bin-3.genome.CDS.3100)) or ((FNED7-bin-3.genome.CDS.3100)) or ((FNED7-bin-3.genome.CDS.3675)).
- ATP + L-Glutamate + Tetrahydrofolate → ADP + Phosphate + H+ + THF-L-glutamate in the cytosol_0. Tetrahydrofolate:L-glutamate gamma-ligase (ADP-forming) (EC 6.3.2.17), encoded by (FNED7-bin-3.genome.CDS.5111) and (FNED7-bin-3.genome.CDS.5111).
- ADC → Pyruvate + H+ + ABEE in the cytosol_0. 4-amino-4-deoxychorismate pyruvate-lyase (EC 4.1.3.38), encoded by FNED7-bin-3.genome.CDS.4566.
- H2O + GTP → Formamidopyrimidine nucleoside triphosphate in the cytosol_0. GTP 8 9 hydrolase (EC 3.5.4.16), encoded by FNED7-bin-3.genome.CDS.4543.
- H2O + Formamidopyrimidine nucleoside triphosphate ⇌ Formate + H+ + 2,5-Diaminopyrimidine nucleoside triphosphate in the cytosol_0. formamidopyrimidine nucleoside triphosphate amidohydrolase (EC 3.5.4.16), encoded by FNED7-bin-3.genome.CDS.4543.
- 2,5-Diaminopyrimidine nucleoside triphosphate ⇌ 2,5-Diamino-6-(5'-triphosphoryl-3',4'-trihydroxy-2'-oxopentyl)- amino-4-oxopyrimidine in the cytosol_0. 2 5 Diaminopyrimidine nucleoside triphosphate mutase (EC 3.5.4.16), encoded by FNED7-bin-3.genome.CDS.4543.
- 2,5-Diamino-6-(5'-triphosphoryl-3',4'-trihydroxy-2'-oxopentyl)- amino-4-oxopyrimidine → H2O + 7,8-Dihydroneopterin 3'-triphosphate in the cytosol_0. 2 Amino 4 hydroxy 6 erythro 1 2 3 trihydroxypropyl dihydropteridine triphosphate hydrolase (EC 3.5.4.16), encoded by FNED7-bin-3.genome.CDS.4543.

Genes: FNED7-bin-3.genome.CDS.4544, FNED7-bin-3.genome.CDS.4545, FNED7-bin-3.genome.CDS.4543, FNED7-bin-3.genome.CDS.4546, FNED7-bin-3.genome.CDS.4566, FNED7-bin-3.genome.CDS.3100, FNED7-bin-3.genome.CDS.3675, FNED7-bin-3.genome.CDS.5111